One subsystem of blankName (saracardoso/Metabolic_Models), a genome-scale metabolic model of Homo sapiens: 45 reactions and 44 genes.

1. MAR07200, EC 2.4.2.26
   [protein]-L-serine + UDP-xylose => H+ + UDP + Xyl-L-Ser-[protein]  (endoplasmic reticulum)
   Genes: XYLT2 or XYLT1

2. MAR07202, EC 2.4.1.133
   UDP-galactose + Xyl-L-Ser-[protein] => Gal-Xyl-L-Ser-[protein] + H+ + UDP  (Golgi apparatus)
   Genes: B4GALT7

3. MAR07203, EC 2.4.1.134
   Gal-Xyl-L-Ser-[protein] + UDP-galactose => Gal2-Xyl-L-Ser-[protein] + H+ + UDP  (Golgi apparatus)
   Genes: B3GALT6

4. MAR07205, EC 2.4.1.135
   Gal2-Xyl-L-Ser-[protein] + UDP-glucuronate => 3-beta-D-glucuronosyl-3-beta-D-galactosyl-4-beta-D-galactosyl-O-beta-D-xylosylprotein + H+ + UDP  (Golgi apparatus)
   Genes: B3GAT1 or B3GAT2 or B3GAT3

5. MAR07206, EC 2.4.1.174
   3-beta-D-glucuronosyl-3-beta-D-galactosyl-4-beta-D-galactosyl-O-beta-D-xylosylprotein + UDP-N-acetyl-D-galactosamine => chondroitin sulfate precursor (GalNAc-GlcA-(Gal)2-Xyl-L-Ser (protein)) + H+ + UDP  (Golgi apparatus)
   Genes: CSGALNACT1 or CSGALNACT2 Closed in the default model.

6. MAR07491, EC 2.8.2.5, 2.8.2.35
   chondroitin sulfate precursor (GalNAc-GlcA-(Gal)2-Xyl-L-Ser (protein)) + 2 PAPS => chondroitin sulfate A (GalNAc4S-GlcA), B (IdoA2S-GalNAc4S), and E (GalNAc4,6diS-GlcA), precursor 1 + 2 H+ + 2 PAP  (Golgi apparatus)
   Genes: CHST12 or CHST14 or CHST11 or CHST13 Closed in the default model.

7. MAR07492, EC 2.8.2.17
   chondroitin sulfate A (GalNAc4S-GlcA), B (IdoA2S-GalNAc4S), and E (GalNAc4,6diS-GlcA), precursor 1 + 2 PAPS => chondroitin sulfate E (GalNAc4,6diS-GlcA), precursor 2 + 2 H+ + 2 PAP  (Golgi apparatus)
   Genes: CHST7 Closed in the default model.

8. MAR07493, EC 2.4.1.175, 2.4.1.226
   chondroitin sulfate E (GalNAc4,6diS-GlcA), precursor 2 + UDP-glucuronate => chondroitin sulfate E (GalNAc4,6diS-GlcA), precursor 3 + H+ + UDP  (Golgi apparatus)
   Genes: CHPF2 or CHPF or CHSY1 or CHSY3 Closed in the default model.

9. MAR07494, EC 2.4.1.226
   chondroitin sulfate E (GalNAc4,6diS-GlcA), precursor 3 + UDP-N-acetylglucosamine => chondroitin sulfate E (GalNAc4,6diS-GlcA), precursor 4 + H+ + UDP  (Golgi apparatus)
   Genes: CHPF or CHSY1 or CSGALNACT1 or CSGALNACT2 or CHSY3 Closed in the default model.

10. MAR07551
   chondroitin sulfate E (GalNAc4,6diS-GlcA), precursor 4 + PAPS => chondroitin sulfate E (GalNAc4,6diS-GlcA), precursor 5a + H+ + PAP  (Golgi apparatus)
   Genes: CHST12 or CHST14 or CHST11 or CHST13 Closed in the default model.

11. MAR07553, EC 2.8.2.17
   chondroitin sulfate E (GalNAc4,6diS-GlcA), precursor 5a + PAPS => chondroitin sulfate E (GalNAc4,6diS-GlcA) proteoglycan + H+ + PAP  (Golgi apparatus)
   Genes: CHST7 Closed in the default model.

12. MAR07552, EC 2.8.2.17, 2.8.2.33
   chondroitin sulfate E (GalNAc4,6diS-GlcA), precursor 4 + PAPS => chondroitin sulfate E (GalNAc4,6diS-GlcA), precursor 5b + H+ + PAP  (Golgi apparatus)
   Genes: CHST3 or CHST7 or CHST15 Closed in the default model.

13. MAR07554
   chondroitin sulfate E (GalNAc4,6diS-GlcA), precursor 5b + PAPS => chondroitin sulfate E (GalNAc4,6diS-GlcA) proteoglycan + H+ + PAP  (Golgi apparatus)
   Evidence: PMID 10956661 Closed in the default model.

14. MAR07495, EC 2.4.1.175, 2.4.1.226
   chondroitin sulfate A (GalNAc4S-GlcA), B (IdoA2S-GalNAc4S), and E (GalNAc4,6diS-GlcA), precursor 1 + UDP-glucuronate => chondroitin sulfate A (GalNAc4S-GlcA) and B (IdoA2S-GalNAc4S), precursor 2 + H+ + UDP  (Golgi apparatus)
   Genes: CHPF2 or CHPF or CHSY1 or CHSY3 Closed in the default model.

15. MAR07496, EC 2.4.1.226
   chondroitin sulfate A (GalNAc4S-GlcA) and B (IdoA2S-GalNAc4S), precursor 2 + UDP-N-acetylglucosamine => chondroitin sulfate A (GalNAc4S-GlcA) and B (IdoA2S-GalNAc4S), precursor 3 + H+ + UDP  (Golgi apparatus)
   Genes: CHPF or CHSY1 or CSGALNACT1 or CSGALNACT2 or CHSY3 Closed in the default model.

16. MAR07497
   chondroitin sulfate A (GalNAc4S-GlcA) and B (IdoA2S-GalNAc4S), precursor 3 => chondroitin sulfate B (IdoA2S-GalNAc4S), precursor 4  (Golgi apparatus) Closed in the default model.

17. MAR07509, EC 2.8.2.5, 2.8.2.35
   chondroitin sulfate B (IdoA2S-GalNAc4S), precursor 4 + PAPS => chondroitin sulfate B (IdoA2S-GalNAc4s), precursor 5 + H+ + PAP  (Golgi apparatus)
   Genes: CHST12 or CHST14 or CHST11 or CHST13 Closed in the default model.

18. MAR07510, EC 5.1.3.19, 2.8.2.-
   chondroitin sulfate B (IdoA2S-GalNAc4s), precursor 5 + PAPS => chondroitin sulfate B - dermatan sulfate (IdoA2S-GalNAc4S) proteoglycan + H+ + PAP  (Golgi apparatus)
   Genes: DSE or UST Closed in the default model.

19. MAR07498
   chondroitin sulfate A (GalNAc4S-GlcA) and B (IdoA2S-GalNAc4S), precursor 3 + PAPS => chondroitin sulfate A (GalNAc4S-GlcA) proteoglycan + H+ + PAP  (Golgi apparatus)
   Genes: CHST12 or CHST14 or CHST11 or CHST13 Closed in the default model.

20. MAR07519, EC 2.8.2.17, 2.8.2.33
   chondroitin sulfate precursor (GalNAc-GlcA-(Gal)2-Xyl-L-Ser (protein)) + 2 PAPS => chondroitin sulfate C (GalNAc6S-GlcA) and D (GlcNAc6S-GlcA2S), precursor 1 + 2 H+ + 2 PAP  (Golgi apparatus)
   Genes: CHST3 or CHST7 or CHST15 Closed in the default model.

21. MAR07490
   chondroitin sulfate C (GalNAc6S-GlcA) and D (GlcNAc6S-GlcA2S), precursor 1 + 2 PAPS => chondroitin sulfate E (GalNAc4,6diS-GlcA), precursor 2 + 2 H+ + 2 PAP  (Golgi apparatus) Closed in the default model.

22. MAR07520, EC 2.4.1.175, 2.4.1.226
   chondroitin sulfate C (GalNAc6S-GlcA) and D (GlcNAc6S-GlcA2S), precursor 1 + UDP-glucuronate => chondroitin sulfate C (GalNAc6S-GlcA), precursor 2 + H+ + UDP  (Golgi apparatus)
   Genes: CHPF2 or CHPF or CHSY1 or CHSY3 Closed in the default model.

23. MAR07521, EC 2.4.1.226
   chondroitin sulfate C (GalNAc6S-GlcA), precursor 2 + UDP-N-acetylglucosamine => chondroitin sulfate C (GalNAc6S-GlcA), precursor 3 + H+ + UDP  (Golgi apparatus)
   Genes: CHPF or CHSY1 or CSGALNACT1 or CSGALNACT2 or CHSY3 Closed in the default model.

24. MAR07522, EC 2.8.2.17, 2.8.2.33
   chondroitin sulfate C (GalNAc6S-GlcA), precursor 3 + PAPS => chondroitin sulfate C (GalNAc6S-GlcA) proteoglycan + H+ + PAP  (Golgi apparatus)
   Genes: CHST3 or CHST7 or CHST15 Closed in the default model.

25. MAR07534, EC 2.8.2.-
   chondroitin sulfate C (GalNAc6S-GlcA) and D (GlcNAc6S-GlcA2S), precursor 1 + PAPS => chondroitin sulfate D (GlcNAc6S-GlcA2S) precursor 2 + H+ + PAP  (Golgi apparatus)
   Genes: UST Closed in the default model.

26. MAR07535, EC 2.4.1.175, 2.4.1.226
   chondroitin sulfate D (GlcNAc6S-GlcA2S) precursor 2 + UDP-glucuronate => chondroitin sulfate D (GlcNAc6S-GlcA2S), precursor 3 + H+ + UDP  (Golgi apparatus)
   Genes: CHPF2 or CHPF or CHSY1 or CHSY3 Closed in the default model.

27. MAR07536, EC 2.4.1.226
   chondroitin sulfate D (GlcNAc6S-GlcA2S), precursor 3 + UDP-N-acetylglucosamine => chondroitin sulfate D (GlcNAc6S-GlcA2S), precursor 4 + H+ + UDP  (Golgi apparatus)
   Genes: CHPF or CHSY1 or CSGALNACT1 or CSGALNACT2 or CHSY3 Closed in the default model.

28. MAR07537, EC 2.8.2.17, 2.8.2.33
   chondroitin sulfate D (GlcNAc6S-GlcA2S), precursor 4 + PAPS => chondroitin sulfate D (GlcNAc6S-GlcA2S), precursor 5 + H+ + PAP  (Golgi apparatus)
   Genes: CHST3 or CHST7 or CHST15 Closed in the default model.

29. MAR07538, EC 2.8.2.-
   chondroitin sulfate D (GlcNAc6S-GlcA2S), precursor 5 + PAPS => chondroitin sulfate D (GlcNAc6S-GlcA2S) proteoglycan + H+ + PAP  (Golgi apparatus)
   Genes: UST Closed in the default model.

30. MAR07207, EC 2.4.1.223
   3-beta-D-glucuronosyl-3-beta-D-galactosyl-4-beta-D-galactosyl-O-beta-D-xylosylprotein + UDP-N-acetylglucosamine => H+ + heparan sulfate, precursor 1 + UDP  (Golgi apparatus)
   Genes: EXTL3 or EXTL2

31. MAR07208, EC 2.4.1.224, 2.4.1.225
   heparan sulfate, precursor 1 + UDP-glucuronate => H+ + heparan sulfate, precursor 2 + UDP  (Golgi apparatus)
   Genes: EXT2 and EXT1

32. MAR07209, EC 2.4.1.223, 2.4.1.224, 2.4.1.225
   heparan sulfate, precursor 2 + UDP-N-acetylglucosamine => H+ + heparan sulfate, precursor 3 + UDP  (Golgi apparatus)
   Genes: (EXT2 and EXT1) or EXTL3 or EXTL1

33. MAR07210, EC 2.4.1.224, 2.4.1.225
   heparan sulfate, precursor 3 + UDP-glucuronate => H+ + heparan sulfate, precursor 4 + UDP  (Golgi apparatus)
   Genes: EXT2 and EXT1

34. MAR07211, EC 2.4.1.223, 2.4.1.224, 2.4.1.225
   heparan sulfate, precursor 4 + UDP-N-acetylglucosamine => H+ + heparan sulfate, precursor 5 + UDP  (Golgi apparatus)
   Genes: (EXT2 and EXT1) or EXTL3 or EXTL1

35. MAR07212, EC 2.4.1.224, 2.4.1.225
   heparan sulfate, precursor 5 + UDP-glucuronate => H+ + heparan sulfate, precursor 6 + UDP  (Golgi apparatus)
   Genes: EXT2 and EXT1

36. MAR07213, EC 2.4.1.223, 2.4.1.224, 2.4.1.225
   heparan sulfate, precursor 6 + UDP-N-acetylglucosamine => H+ + heparan sulfate, precursor 7 + UDP  (Golgi apparatus)
   Genes: (EXT2 and EXT1) or EXTL3 or EXTL1

37. MAR07214, EC 2.4.1.224, 2.4.1.225
   heparan sulfate, precursor 7 + UDP-glucuronate => H+ + heparan sulfate, precursor 8 + UDP  (Golgi apparatus)
   Genes: EXT2 and EXT1

38. MAR07215, EC 2.4.1.223, 2.4.1.224, 2.4.1.225
   heparan sulfate, precursor 8 + UDP-N-acetylglucosamine => H+ + heparan sulfate, precursor 9 + UDP  (Golgi apparatus)
   Genes: (EXT2 and EXT1) or EXTL3 or EXTL1

39. MAR07216, EC 2.8.2.8
   4 H2O + heparan sulfate, precursor 9 + 4 PAPS => 4 acetate + 4 H+ + heparan sulfate, precursor 10 + 4 PAP  (Golgi apparatus)
   Genes: NDST1 or NDST4 or NDST3 or NDST2 or ENSG00000272916

40. MAR07217, EC 5.1.3.17
   heparan sulfate, precursor 10 => heparan sulfate, precursor 11  (Golgi apparatus)
   Genes: GLCE

41. MAR07218, EC 2.8.2.-
   heparan sulfate, precursor 11 + 2 PAPS => 2 H+ + heparan sulfate, precursor 12 + 2 PAP  (Golgi apparatus)
   Genes: HS2ST1

42. MAR07219, EC 2.8.2.-
   heparan sulfate, precursor 12 + 3 PAPS => 3 H+ + heparan sulfate, precursor 13 + 3 PAP  (Golgi apparatus)
   Genes: HS6ST1 or HS6ST2 or HS6ST3

43. MAR07220, EC 2.8.2.23
   heparan sulfate, precursor 13 + PAPS => H+ + heparan sulfate, precursor 14 + PAP  (Golgi apparatus)
   Genes: HS3ST1 or HS3ST4 or HS3ST5

44. MAR07221, EC 2.8.2.23, 2.8.2.29
   heparan sulfate, precursor 14 + PAPS => H+ + heparan sulfate, precursor 15 + PAP  (Golgi apparatus)
   Genes: HS3ST2 or HS3ST4 or HS3ST5

45. MAR07222, EC 2.8.2.23, 2.8.2.30
   heparan sulfate, precursor 15 + PAPS => H+ + heparan sulfate proteoglycan + PAP  (Golgi apparatus)
   Genes: HS3ST1 or HS3ST3B1 or HS3ST3A1 or HS3ST6 or HS3ST4 or HS3ST5

Subsystem: Chondroitin / heparan sulfate biosynthesis